modelJoint_HS_ALL_c400 (opencobra/cobratoolbox): Transport, Inner Membrane (part 2 of 6)
Organism: Bacteroides thetaiotaomicron VPI-5482
985 reactions and 769 genes.

182. Adenosylcobalamin transport via ABC system (periplasm) (ECADOCBLABCPP)
   ECadocbl [compartment p] + ECatp [cytosol] + ECh2o [cytosol] => ECadocbl [cytosol] + ECadp [cytosol] + ECh [cytosol] + ECpi [cytosol]
   Genes: b0158 and b1709 and b1711

183. L-alanine transport via ABC system (periplasm) (ECALAABCPP)
   ECala-L [compartment p] + ECatp [cytosol] + ECh2o [cytosol] => ECadp [cytosol] + ECala-L [cytosol] + ECh [cytosol] + ECpi [cytosol]
   Genes: b3454 and b3455 and b3456 and b3457 and b3460

184. D-alanyl-D-alanine (DalaDala) transport via ABC system (periplasm) (ECALAALAABCPP)
   ECalaala [compartment p] + ECatp [cytosol] + ECh2o [cytosol] => ECadp [cytosol] + ECalaala [cytosol] + ECh [cytosol] + ECpi [cytosol]
   Genes: (b3540 and b3541 and b3542 and b3543 and b3544) or (b1483 and b1484 and b1485 and b1486 and b1487)

185. D-allose transport via ABC system (periplasm) (ECALLABCPP)
   ECall-D [compartment p] + ECatp [cytosol] + ECh2o [cytosol] => ECadp [cytosol] + ECall-D [cytosol] + ECh [cytosol] + ECpi [cytosol]
   Genes: b4086 and b4087 and b4088

186. aerobactin transport via ABC system (periplasm) (ECARBTNABCPP)
   ECarbtn_fe3 [compartment p] + ECatp [cytosol] + ECh2o [cytosol] => ECadp [cytosol] + ECarbtn_fe3 [cytosol] + ECh [cytosol] + ECpi [cytosol]
   Genes: b0151 and b0152 and b0153

187. L-asparagine transport via ABC system (periplasm) (ECASNABCPP)
   ECasn-L [compartment p] + ECatp [cytosol] + ECh2o [cytosol] => ECadp [cytosol] + ECasn-L [cytosol] + ECh [cytosol] + ECpi [cytosol]
   Genes: NONE

188. arsenite efflux via ATP hydrolysis (periplasm) (ECASO3T8PP)
   ECaso3 [cytosol] + ECatp [cytosol] + ECh2o [cytosol] => ECadp [cytosol] + ECaso3 [compartment p] + ECh [cytosol] + ECpi [cytosol]
   Genes: b3502

189. L-aspartate transport via ABC system (periplasm) (ECASPABCPP)
   ECasp-L [compartment p] + ECatp [cytosol] + ECh2o [cytosol] => ECadp [cytosol] + ECasp-L [cytosol] + ECh [cytosol] + ECpi [cytosol]
   Genes: b0652 and b0653 and b0654 and b0655

190. butanesulfonate transport via ABC system (periplasm) (ECBUTSO3ABCPP)
   ECatp [cytosol] + ECbutso3 [compartment p] + ECh2o [cytosol] => ECadp [cytosol] + ECbutso3 [cytosol] + ECh [cytosol] + ECpi [cytosol]
   Genes: (b0933 and b0934 and b0936) or (b0365 and b0366 and b0367)

191. Cobinamide transport via ABC system (uptake, periplasm) (ECCBIUABCPP)
   ECatp [cytosol] + ECcbi [compartment p] + ECh2o [cytosol] => ECadp [cytosol] + ECcbi [cytosol] + ECh [cytosol] + ECpi [cytosol]
   Genes: b0158 and b1709 and b1711

192. Cob(1)alamin transport via ABC system (periplasm) (ECCBL1ABCPP)
   ECatp [cytosol] + ECcbl1 [compartment p] + ECh2o [cytosol] => ECadp [cytosol] + ECcbl1 [cytosol] + ECh [cytosol] + ECpi [cytosol]
   Genes: b0158 and b1709 and b1711

193. L-Cysteinylglycine (Cys-Gly) transport via ABC system (periplasm) (ECCGLYABCPP)
   ECatp [cytosol] + ECcgly [compartment p] + ECh2o [cytosol] => ECadp [cytosol] + ECcgly [cytosol] + ECh [cytosol] + ECpi [cytosol]
   Genes: b3540 and b3541 and b3542 and b3543 and b3544

194. choline transport via ABC system (periplasm) (ECCHLABCPP)
   ECatp [cytosol] + ECchol [compartment p] + ECh2o [cytosol] => ECadp [cytosol] + ECchol [cytosol] + ECh [cytosol] + ECpi [cytosol]
   Genes: b2128 and b2129 and b2130 and b2131

195. coprogen transport via ABC system (periplasm) (ECCPGNABCPP)
   ECatp [cytosol] + ECcpgn [compartment p] + ECh2o [cytosol] => ECadp [cytosol] + ECcpgn [cytosol] + ECh [cytosol] + ECpi [cytosol]
   Genes: b0151 and b0152 and b0153

196. L-carnitine transport via ABC system (periplasm) (ECCRNABCPP)
   ECatp [cytosol] + ECcrn [compartment p] + ECh2o [cytosol] => ECadp [cytosol] + ECcrn [cytosol] + ECh [cytosol] + ECpi [cytosol]
   Genes: b2677 and b2678 and b2679

197. crotonobetaine transport via ABC system (periplasm) (ECCTBTABCPP)
   ECatp [cytosol] + ECctbt [compartment p] + ECh2o [cytosol] => ECadp [cytosol] + ECctbt [cytosol] + ECh [cytosol] + ECpi [cytosol]
   Genes: b2677 and b2678 and b2679

198. L-cysteine export via ABC system (cytoplasm to periplasm) (ECCYSABC2PP)
   ECatp [cytosol] + ECcys-L [cytosol] + ECh2o [cytosol] => ECadp [cytosol] + ECcys-L [compartment p] + ECh [cytosol] + ECpi [cytosol]
   Genes: b0886 and b0887

199. L-cysteine uptake via ABC system (periplasm) (ECCYSABCPP)
   ECatp [cytosol] + ECcys-L [compartment p] + ECh2o [cytosol] => ECadp [cytosol] + ECcys-L [cytosol] + ECh [cytosol] + ECpi [cytosol]
   Genes: NONE

200. L-cysteine export via facilitated transport (ECCYSTPP)
   ECcys-L [cytosol] => ECcys-L [compartment p]
   Genes: (b2578) or (b1533)

201. D-cysteine uptake via ABC system (periplasm) (ECCYSDABCPP)
   ECatp [cytosol] + ECcys-D [compartment p] + ECh2o [cytosol] => ECadp [cytosol] + ECcys-D [cytosol] + ECh [cytosol] + ECpi [cytosol]
   Genes: NONE

202. M-diaminopimelic acid ABC transport (periplasm) (ECDAPABCPP)
   EC26dap-M [compartment p] + ECatp [cytosol] + ECh2o [cytosol] => EC26dap-M [cytosol] + ECadp [cytosol] + ECh [cytosol] + ECpi [cytosol]
   Genes: NONE

203. ethanesulfonate transport via ABC system (periplasm) (ECETHSO3ABCPP)
   ECatp [cytosol] + ECethso3 [compartment p] + ECh2o [cytosol] => ECadp [cytosol] + ECethso3 [cytosol] + ECh [cytosol] + ECpi [cytosol]
   Genes: b0933 and b0934 and b0936

204. sn-glycerol-3-phosphocholine transport via ABC system (periplasm) (ECG3PCABCPP)
   ECatp [cytosol] + ECg3pc [compartment p] + ECh2o [cytosol] => ECadp [cytosol] + ECg3pc [cytosol] + ECh [cytosol] + ECpi [cytosol]
   Genes: b3450 and b3451 and b3452 and b3453

205. sn-glycerol-3-phosphoethanolamine transport via ABC system (periplasm) (ECG3PEABCPP)
   ECatp [cytosol] + ECg3pe [compartment p] + ECh2o [cytosol] => ECadp [cytosol] + ECg3pe [cytosol] + ECh [cytosol] + ECpi [cytosol]
   Genes: b3450 and b3451 and b3452 and b3453

206. sn-glycerol-3-phosphoglycerol transport via ABC system (periplasm) (ECG3PGABCPP)
   ECatp [cytosol] + ECg3pg [compartment p] + ECh2o [cytosol] => ECadp [cytosol] + ECg3pg [cytosol] + ECh [cytosol] + ECpi [cytosol]
   Genes: b3450 and b3451 and b3452 and b3453

207. sn-glycerol-3-phosphoethanolamine transport via ABC system (periplasm) (ECG3PIABCPP)
   ECatp [cytosol] + ECg3pi [compartment p] + ECh2o [cytosol] => ECadp [cytosol] + ECg3pi [cytosol] + ECh [cytosol] + ECpi [cytosol]
   Genes: b3450 and b3451 and b3452 and b3453

208. sn-glycerol-3-phosphoserine transport via ABC system (periplasm) (ECG3PSABCPP)
   ECatp [cytosol] + ECg3ps [compartment p] + ECh2o [cytosol] => ECadp [cytosol] + ECg3ps [cytosol] + ECh [cytosol] + ECpi [cytosol]
   Genes: b3450 and b3451 and b3452 and b3453

209. D-galactose transport via ABC system (periplasm) (ECGALABCPP)
   ECatp [cytosol] + ECgal [compartment p] + ECh2o [cytosol] => ECadp [cytosol] + ECgal [cytosol] + ECh [cytosol] + ECpi [cytosol]
   Genes: b2148 and b2149 and b2150

210. D-glucose transport via ABC system (periplasm) (ECGLCABCPP)
   ECatp [cytosol] + ECglc-D [compartment p] + ECh2o [cytosol] => ECadp [cytosol] + ECglc-D [cytosol] + ECh [cytosol] + ECpi [cytosol]
   Genes: b2148 and b2149 and b2150

211. L-glutamine transport via ABC system (periplasm) (ECGLNABCPP)
   ECatp [cytosol] + ECgln-L [compartment p] + ECh2o [cytosol] => ECadp [cytosol] + ECgln-L [cytosol] + ECh [cytosol] + ECpi [cytosol]
   Genes: b0809 and b0810 and b0811

212. L-glutamate transport via ABC system (periplasm) (ECGLUABCPP)
   ECatp [cytosol] + ECglu-L [compartment p] + ECh2o [cytosol] => ECadp [cytosol] + ECglu-L [cytosol] + ECh [cytosol] + ECpi [cytosol]
   Genes: b0652 and b0653 and b0654 and b0655

213. Glycine betaine transport via ABC system (periplasm) (ECGLYBABCPP)
   ECatp [cytosol] + ECglyb [compartment p] + ECh2o [cytosol] => ECadp [cytosol] + ECglyb [cytosol] + ECh [cytosol] + ECpi [cytosol]
   Genes: b2128 and b2129 and b2130 and b2131

214. sn-Glycerol 3-phosphate transport via ABC system (periplasm) (ECGLYC3PABCPP)
   ECatp [cytosol] + ECglyc3p [compartment p] + ECh2o [cytosol] => ECadp [cytosol] + ECglyc3p [cytosol] + ECh [cytosol] + ECpi [cytosol]
   Genes: b3450 and b3451 and b3452 and b3453

215. glutathione export via ABC system (cytoplasm to periplasm) (ECGTHRDABC2PP)
   ECatp [cytosol] + ECgthrd [cytosol] + ECh2o [cytosol] => ECadp [cytosol] + ECgthrd [compartment p] + ECh [cytosol] + ECpi [cytosol]
   Genes: b0886 and b0887

216. Reduced glutathione via ABC system (periplasm) (ECGTHRDABCPP)
   ECatp [cytosol] + ECgthrd [compartment p] + ECh2o [cytosol] => ECadp [cytosol] + ECgthrd [cytosol] + ECh [cytosol] + ECpi [cytosol]
   Genes: b0829 and b0830 and b0831 and b0832

217. L-histidine transport via ABC system (periplasm) (ECHISABCPP)
   ECatp [cytosol] + ECh2o [cytosol] + EChis-L [compartment p] => ECadp [cytosol] + ECh [cytosol] + EChis-L [cytosol] + ECpi [cytosol]
   Genes: b2306 and b2307 and b2308 and b2309

218. L-isoleucine transport via ABC system (periplasm) (ECILEABCPP)
   ECatp [cytosol] + ECh2o [cytosol] + ECile-L [compartment p] => ECadp [cytosol] + ECh [cytosol] + ECile-L [cytosol] + ECpi [cytosol]
   Genes: b3454 and b3455 and b3456 and b3457 and b3460

219. isethionate transport via ABC system (periplasm) (ECISETACABCPP)
   ECatp [cytosol] + ECh2o [cytosol] + ECisetac [compartment p] => ECadp [cytosol] + ECh [cytosol] + ECisetac [cytosol] + ECpi [cytosol]
   Genes: (b0365 and b0366 and b0367) or (b0933 and b0934 and b0936)

220. KDO(2)-lipid IV A transport via ABC system (periplasm) (ECK2L4AABCPP)
   ECatp [cytosol] + ECh2o [cytosol] + ECkdo2lipid4 [cytosol] => ECadp [cytosol] + ECh [cytosol] + ECkdo2lipid4 [compartment p] + ECpi [cytosol]
   Genes: b0914

221. L-leucine transport via ABC system (periplasm) (ECLEUABCPP)
   ECatp [cytosol] + ECh2o [cytosol] + ECleu-L [compartment p] => ECadp [cytosol] + ECh [cytosol] + ECleu-L [cytosol] + ECpi [cytosol]
   Genes: (b3454 and b3455 and b3456 and b3457 and b3458) or (b3454 and b3455 and b3456 and b3457 and b3460)

222. maltose transport via ABC system (periplasm) (ECMALTABCPP)
   ECatp [cytosol] + ECh2o [cytosol] + ECmalt [compartment p] => ECadp [cytosol] + ECh [cytosol] + ECmalt [cytosol] + ECpi [cytosol]
   Genes: b4032 and b4033 and b4034 and b4035

223. maltohexaose transport via ABC system (periplasm) (ECMALTHXABCPP)
   ECatp [cytosol] + ECh2o [cytosol] + ECmalthx [compartment p] => ECadp [cytosol] + ECh [cytosol] + ECmalthx [cytosol] + ECpi [cytosol]
   Genes: b4032 and b4033 and b4034 and b4035

224. maltopentaose transport via ABC system (periplasm) (ECMALTPTABCPP)
   ECatp [cytosol] + ECh2o [cytosol] + ECmaltpt [compartment p] => ECadp [cytosol] + ECh [cytosol] + ECmaltpt [cytosol] + ECpi [cytosol]
   Genes: b4032 and b4033 and b4034 and b4035

225. Maltotriose transport via ABC system (periplasm) (ECMALTTRABCPP)
   ECatp [cytosol] + ECh2o [cytosol] + ECmalttr [compartment p] => ECadp [cytosol] + ECh [cytosol] + ECmalttr [cytosol] + ECpi [cytosol]
   Genes: b4032 and b4033 and b4034 and b4035

226. maltotetraose transport via ABC system (periplasm) (ECMALTTTRABCPP)
   ECatp [cytosol] + ECh2o [cytosol] + ECmaltttr [compartment p] => ECadp [cytosol] + ECh [cytosol] + ECmaltttr [cytosol] + ECpi [cytosol]
   Genes: b4032 and b4033 and b4034 and b4035

227. L-methionine transport via ABC system (periplasm) (ECMETABCPP)
   ECatp [cytosol] + ECh2o [cytosol] + ECmet-L [compartment p] => ECadp [cytosol] + ECh [cytosol] + ECmet-L [cytosol] + ECpi [cytosol]
   Genes: b0197 and b0198 and b0199

228. D-methionine transport via ABC system (periplasm) (ECMETDABCPP)
   ECatp [cytosol] + ECh2o [cytosol] + ECmet-D [compartment p] => ECadp [cytosol] + ECh [cytosol] + ECmet-D [cytosol] + ECpi [cytosol]
   Genes: b0197 and b0198 and b0199

229. L-methionine S-oxide transport via ABC system (periplasm) (ECMETSOX1ABCPP)
   ECatp [cytosol] + ECh2o [cytosol] + ECmetsox-S-L [compartment p] => ECadp [cytosol] + ECh [cytosol] + ECmetsox-S-L [cytosol] + ECpi [cytosol]
   Genes: NONE

230. L-methionine R-oxide transport via ABC system (periplasm) (ECMETSOX2ABCPP)
   ECatp [cytosol] + ECh2o [cytosol] + ECmetsox-R-L [compartment p] => ECadp [cytosol] + ECh [cytosol] + ECmetsox-R-L [cytosol] + ECpi [cytosol]
   Genes: NONE

231. methanesulfonate transport via ABC system (periplasm) (ECMSO3ABCPP)
   ECatp [cytosol] + ECh2o [cytosol] + ECmso3 [compartment p] => ECadp [cytosol] + ECh [cytosol] + ECmso3 [cytosol] + ECpi [cytosol]
   Genes: b0933 and b0934 and b0936

232. h2s transport (periplasm) (ECH2ST1PP)
   ECh2s [cytosol] => ECh2s [compartment p]
   Genes: none (spontaneous)

233. hydrogen transport diffusion (periplasm) (ECH2TPP)
   ECh2 [compartment p] <=> ECh2 [cytosol]
   Genes: none (spontaneous)

234. Hypoxanthine transport (periplasm) (ECHYXNTPP)
   EChxan [compartment p] <=> EChxan [cytosol]
   Genes: NONE

235. Na+/myo-inositol symporter (periplasm) (ECINOSTT4PP)
   ECinost [compartment p] + ECna1 [compartment p] => ECinost [cytosol] + ECna1 [cytosol]
   Genes: b3679

236. maltose transport via PEP:Pyr PTS (periplasm) (ECMALTPTSPP)
   ECmalt [compartment p] + ECpep [cytosol] => ECmalt6p [cytosol] + ECpyr [cytosol]
   Genes: b1621 and b2415 and b2416 and b2417

237. 2-O-alpha-mannosyl-D-glycerate transport via PEP:Pyr PTS (periplasm) (ECMANGLYCPTSPP)
   ECmanglyc [compartment p] + ECpep [cytosol] => ECman6pglyc [cytosol] + ECpyr [cytosol]
   Genes: b0731 and b2415 and b2416

238. D-mannose transport via PEP:Pyr PTS (periplasm) (ECMANPTSPP)
   ECman [compartment p] + ECpep [cytosol] => ECman6p [cytosol] + ECpyr [cytosol]
   Genes: b1817 and b1818 and b1819 and b2415 and b2416

239. mannitol transport via PEP:Pyr PTS (periplasm) (ECMNLPTSPP)
   ECmnl [compartment p] + ECpep [cytosol] => ECmnl1p [cytosol] + ECpyr [cytosol]
   Genes: b2415 and b2416 and b3599

240. Nicotinic acid uptake (periplasm) (ECNACTPP)
   ECnac [compartment p] => ECnac [cytosol]
   Genes: NONE

241. NMN permease (periplasm) (ECNMNPTPP)
   ECnmn [compartment p] => ECnmn [cytosol]
   Genes: b0751

242. Pantothenate sodium symporter (periplasm) (ECPNTOT4PP)
   ECna1 [compartment p] + ECpnto-R [compartment p] => ECna1 [cytosol] + ECpnto-R [cytosol]
   Genes: b3258

243. propanal transport via channel (periplasm) (ECPPALTPP)
   ECppal [cytosol] <=> ECppal [compartment p]
   Genes: NONE

244. Na+/Propionate symporter (periplasm) (ECPPAT4PP)
   ECna1 [compartment p] + ECppa [compartment p] => ECna1 [cytosol] + ECppa [cytosol]
   Genes: b1015

245. Na+/Proline-L symporter (periplasm) (ECPROT4PP)
   ECna1 [compartment p] + ECpro-L [compartment p] => ECna1 [cytosol] + ECpro-L [cytosol]
   Genes: b1015

246. D-sorbitol transport via PEP:Pyr PTS (periplasm) (ECSBTPTSPP)
   ECpep [cytosol] + ECsbt-D [compartment p] => ECpyr [cytosol] + ECsbt6p [cytosol]
   Genes: b2415 and b2416 and b2702 and b2703 and b2704

247. L-serine via sodium symport (periplasm) (ECSERT4PP)
   ECna1 [compartment p] + ECser-L [compartment p] => ECna1 [cytosol] + ECser-L [cytosol]
   Genes: b3089

248. sucrose transport via PEP:Pyr  (periplasm) (ECSUCPTSPP)
   ECpep [cytosol] + ECsucr [compartment p] => ECpyr [cytosol] + ECsuc6p [cytosol]
   Genes: b2415 and b2416 and b2417 and b2429

249. thiol:disulfide reductase (DsbC) (ECTDSR1)
   ECdsbcox [compartment p] + ECdsbdrd [cytosol] => ECdsbcrd [compartment p] + ECdsbdox [cytosol]
   Genes: b2893 and b4136

250. thiol:disulfide reductase (DsbG) (ECTDSR2)
   ECdsbdrd [cytosol] + ECdsbgox [compartment p] => ECdsbdox [cytosol] + ECdsbgrd [compartment p]
   Genes: b0604 and b4136

251. trehalose transport via PEP:Pyr PTS (periplasm) (ECTREPTSPP)
   ECpep [cytosol] + ECtre [compartment p] => ECpyr [cytosol] + ECtre6p [cytosol]
   Genes: b2415 and b2416 and b2417 and b4240

252. Urea transport via facilitate diffusion (periplasm) (ECUREATPP)
   ECurea [compartment p] <=> ECurea [cytosol]
   Genes: b3927

253. xanthine reversible transport (periplasm) (ECXANTPP)
   ECxan [compartment p] <=> ECxan [cytosol]
   Genes: NONE

254. 1,3-propanediol transporter (facilitated diffusion, periplasm) (KP13PPDtpp)
   KP13ppd [compartment p] <=> KP13ppd [cytosol]

255. 2,3-diaminopropionate transport in via proton symport (KP23DAPPAt2pp)
   KP23dappa [compartment p] + KPh [compartment p] => KPh [cytosol] + KP23dappa [cytosol]

256. adenine transport via proton symport (reversible) (periplasm) (KPADEt2rpp)
   KPh [compartment p] + KPade [compartment p] <=> KPh [cytosol] + KPade [cytosol]
   Genes: KPN_04013

257. L-phenylalanine reversible transport via proton symport (periplasm) (KPPHEt2rpp)
   KPh [compartment p] + KPphe-L [compartment p] <=> KPh [cytosol] + KPphe-L [cytosol]
   Genes: KPN_00537 or KPN_00116

258. 3-phenylpropionate transport via proton symport, reversible (periplasm) (KPPPPNt2rpp)
   KPh [compartment p] + KPpppn [compartment p] <=> KPh [cytosol] + KPpppn [cytosol]
   Genes: KPN_02870

259. L-proline reversible transport via proton symport (periplasm) (KPPROt2rpp)
   KPh [compartment p] + KPpro-L [compartment p] <=> KPh [cytosol] + KPpro-L [cytosol]
   Genes: KPN_04503

260. L-serine reversible transport via proton symport (periplasm) (KPSERt2rpp)
   KPh [compartment p] + KPser-L [compartment p] <=> KPh [cytosol] + KPser-L [cytosol]
   Genes: KPN_03139 or KPN_02294

261. L-threonine reversible transport via proton symport (periplasm) (KPTHRt2rpp)
   KPh [compartment p] + KPthr-L [compartment p] <=> KPh [cytosol] + KPthr-L [cytosol]
   Genes: KPN_02294

262. L-tryptophan reversible transport via proton symport (periplasm) (KPTRPt2rpp)
   KPh [compartment p] + KPtrp-L [compartment p] <=> KPh [cytosol] + KPtrp-L [cytosol]
   Genes: KPN_03569 or KPN_00116

263. L-tyrosine reversible transport via proton symport (periplasm) (KPTYRt2rpp)
   KPh [compartment p] + KPtyr-L [compartment p] <=> KPh [cytosol] + KPtyr-L [cytosol]
   Genes: KPN_00537 or KPN_00116 or KPN_02404

264. uracil transport in via proton symport, reversible (periplasm) (KPURAt2rpp)
   KPh [compartment p] + KPura [compartment p] <=> KPh [cytosol] + KPura [cytosol]
   Genes: KPN_01032

265. L-valine reversible transport via proton symport (periplasm) (KPVALt2rpp)
   KPh [compartment p] + KPval-L [compartment p] <=> KPh [cytosol] + KPval-L [cytosol]
   Genes: KPN_00342

266. L-threonine efflux transport via proton antiport (periplasm) (KPTHRt2pp)
   KPh [compartment p] + KPthr-L [cytosol] => KPh [cytosol] + KPthr-L [compartment p]
   Genes: KPN_00842 or KPN_04318

267. L-threonine transport via ABC system (periplasm) (KPTHRabcpp)
   KPh2o [cytosol] + KPatp [cytosol] + KPthr-L [compartment p] => KPh [cytosol] + KPadp [cytosol] + KPpi [cytosol] + KPthr-L [cytosol]
   Genes: KPN_03819 and KPN_03816 and KPN_03817 and KPN_03822 and KPN_03818

268. L-threonine  via sodium symport (periplasm) (KPTHRt4pp)
   KPna1 [compartment p] + KPthr-L [compartment p] => KPna1 [cytosol] + KPthr-L [cytosol]
   Genes: KPN_03517

269. cytosine transport in via proton symport (periplasm) (KPCSNt2pp)
   KPh [compartment p] + KPcsn [compartment p] => KPh [cytosol] + KPcsn [cytosol]
   Genes: KPN_00633

270. D-cysteine uptake via ABC system (periplasm) (KPCYSDabcpp)
   KPh2o [cytosol] + KPatp [cytosol] + KPcys-D [compartment p] => KPh [cytosol] + KPadp [cytosol] + KPpi [cytosol] + KPcys-D [cytosol]

271. Dihydroxyacetone transport via facilitated diffusion (periplasm) (KPDHAtpp)
   KPdha [compartment p] <=> KPdha [cytosol]

272. guanine transport in via proton symport (periplasm) (KPGUAt2pp)
   KPh [compartment p] + KPgua [compartment p] => KPh [cytosol] + KPgua [cytosol]
   Genes: KPN_04013

273. D-methionine transport via ABC system (periplasm) (KPMETDabcpp)
   KPh2o [cytosol] + KPatp [cytosol] + KPmet-D [compartment p] => KPh [cytosol] + KPadp [cytosol] + KPpi [cytosol] + KPmet-D [cytosol]
   Genes: KPN_00211 and KPN_00213 and KPN_00212

274. L-methionine transport via ABC system (periplasm) (KPMETabcpp)
   KPh2o [cytosol] + KPatp [cytosol] + KPmet-L [compartment p] => KPh [cytosol] + KPadp [cytosol] + KPpi [cytosol] + KPmet-L [cytosol]
   Genes: KPN_00211 and KPN_00213 and KPN_00212

275. S-methylmethionine permease (periplasm) (KPMMETt2pp)
   KPh [compartment p] + KPmmet [compartment p] => KPh [cytosol] + KPmmet [cytosol]
   Genes: KPN_00309

276. mannitol transport via PEP:Pyr PTS (periplasm) (KPMNLptspp)
   KPpep [cytosol] + KPmnl [compartment p] => KPpyr [cytosol] + KPmnl1p [cytosol]
   Genes: KPN_02763 and KPN_03942 and KPN_02762

277. manganese (Mn+2) transport in via proton symport (periplasm) (KPMNt2pp)
   KPh [compartment p] + KPmn2 [compartment p] => KPh [cytosol] + KPmn2 [cytosol]
   Genes: KPN_02743

278. methanesulfonate transport via ABC system (periplasm) (KPMSO3abcpp)
   KPh2o [cytosol] + KPatp [cytosol] + KPmso3 [compartment p] => KPh [cytosol] + KPadp [cytosol] + KPpi [cytosol] + KPmso3 [cytosol]
   Genes: KPN_00972 and KPN_00970 and KPN_00969

279. nitrious oxide transport (diffusion) (KPN2Otpp)
   KPn2o [compartment p] <=> KPn2o [cytosol]
   Genes: KPN_SPONT

280. Nicotinic acid uptake (periplasm) (KPNACtpp)
   KPnac [compartment p] => KPnac [cytosol]

281. NMN permease (periplasm) (KPNMNPtpp)
   KPnmn [compartment p] => KPnmn [cytosol]
   Genes: KPN_00755

282. NO transport (diffusion) (KPNOtpp)
   KPno [compartment p] <=> KPno [cytosol]
   Genes: KPN_SPONT

283. ornithine transport via ABC system (periplasm) (KPORNabcpp)
   KPh2o [cytosol] + KPatp [cytosol] + KPorn [compartment p] => KPh [cytosol] + KPadp [cytosol] + KPpi [cytosol] + KPorn [cytosol]
   Genes: KPN_02700 and KPN_02698 and KPN_02697 and KPN_02696

284. Orotate transport via proton symport (2 H) (periplasm) (KPOROTt2_2pp)
   2 KPh [compartment p] + KPorot [compartment p] => 2 KPh [cytosol] + KPorot [cytosol]
   Genes: KPN_03878

285. phosphatidate transport via ABC system (n-C12:0, periplasm) (KPPA120abcpp)
   KPh2o [cytosol] + KPatp [cytosol] + KPpa120 [cytosol] => KPh [cytosol] + KPadp [cytosol] + KPpi [cytosol] + KPpa120 [compartment p]
   Genes: KPN_00941

286. phosphatidate transport via ABC system (n-C14:0, periplasm) (KPPA140abcpp)
   KPh2o [cytosol] + KPatp [cytosol] + KPpa140 [cytosol] => KPh [cytosol] + KPadp [cytosol] + KPpi [cytosol] + KPpa140 [compartment p]
   Genes: KPN_00941

287. phosphatidate transport via ABC system (n-C14:1, periplasm) (KPPA141abcpp)
   KPh2o [cytosol] + KPatp [cytosol] + KPpa141 [cytosol] => KPh [cytosol] + KPadp [cytosol] + KPpi [cytosol] + KPpa141 [compartment p]
   Genes: KPN_00941

288. phosphatidate transport via ABC system (n-C16:0, periplasm) (KPPA160abcpp)
   KPh2o [cytosol] + KPatp [cytosol] + KPpa160 [cytosol] => KPh [cytosol] + KPadp [cytosol] + KPpi [cytosol] + KPpa160 [compartment p]
   Genes: KPN_00941

289. phosphatidate transport via ABC system (n-C16:1, periplasm) (KPPA161abcpp)
   KPh2o [cytosol] + KPatp [cytosol] + KPpa161 [cytosol] => KPh [cytosol] + KPadp [cytosol] + KPpi [cytosol] + KPpa161 [compartment p]
   Genes: KPN_00941

290. phosphatidate transport via ABC system (n-C18:0, periplasm) (KPPA180abcpp)
   KPh2o [cytosol] + KPatp [cytosol] + KPpa180 [cytosol] => KPh [cytosol] + KPadp [cytosol] + KPpi [cytosol] + KPpa180 [compartment p]
   Genes: KPN_00941

291. phosphatidate transport via ABC system (n-C18:1, periplasm) (KPPA181abcpp)
   KPh2o [cytosol] + KPatp [cytosol] + KPpa181 [cytosol] => KPh [cytosol] + KPadp [cytosol] + KPpi [cytosol] + KPpa181 [compartment p]
   Genes: KPN_00941

292. phosphatidylethanolamine transport via ABC system (n-C12:0, periplasm) (KPPE120abcpp)
   KPh2o [cytosol] + KPatp [cytosol] + KPpe120 [cytosol] => KPh [cytosol] + KPadp [cytosol] + KPpi [cytosol] + KPpe120 [compartment p]
   Genes: KPN_00941

293. phosphatidylethanolamine transport via ABC system (n-C14:0, periplasm) (KPPE140abcpp)
   KPh2o [cytosol] + KPatp [cytosol] + KPpe140 [cytosol] => KPh [cytosol] + KPadp [cytosol] + KPpi [cytosol] + KPpe140 [compartment p]
   Genes: KPN_00941

294. phosphatidylethanolamine transport via ABC system (n-C14:1, periplasm) (KPPE141abcpp)
   KPh2o [cytosol] + KPatp [cytosol] + KPpe141 [cytosol] => KPh [cytosol] + KPadp [cytosol] + KPpi [cytosol] + KPpe141 [compartment p]
   Genes: KPN_00941

295. phosphatidylethanolamine transport via ABC system (n-C16:0, periplasm) (KPPE160abcpp)
   KPh2o [cytosol] + KPatp [cytosol] + KPpe160 [cytosol] => KPh [cytosol] + KPadp [cytosol] + KPpi [cytosol] + KPpe160 [compartment p]
   Genes: KPN_00941

296. phosphatidylethanolamine transport via ABC system (n-C16:1, periplasm) (KPPE161abcpp)
   KPh2o [cytosol] + KPatp [cytosol] + KPpe161 [cytosol] => KPh [cytosol] + KPadp [cytosol] + KPpi [cytosol] + KPpe161 [compartment p]
   Genes: KPN_00941

297. phosphatidylethanolamine transport via ABC system (n-C18:0, periplasm) (KPPE180abcpp)
   KPh2o [cytosol] + KPatp [cytosol] + KPpe180 [cytosol] => KPh [cytosol] + KPadp [cytosol] + KPpi [cytosol] + KPpe180 [compartment p]
   Genes: KPN_00941

298. phosphatidylethanolamine transport via ABC system (n-C18:1, periplasm) (KPPE181abcpp)
   KPh2o [cytosol] + KPatp [cytosol] + KPpe181 [cytosol] => KPh [cytosol] + KPadp [cytosol] + KPpi [cytosol] + KPpe181 [compartment p]
   Genes: KPN_00941

299. phosphatidylglycerol transport via ABC system (n-C12:0, periplasm) (KPPG120abcpp)
   KPh2o [cytosol] + KPatp [cytosol] + KPpg120 [cytosol] => KPh [cytosol] + KPadp [cytosol] + KPpi [cytosol] + KPpg120 [compartment p]
   Genes: KPN_00941

300. phosphatidylglycerol transport via ABC system (n-C14:0, periplasm) (KPPG140abcpp)
   KPh2o [cytosol] + KPatp [cytosol] + KPpg140 [cytosol] => KPh [cytosol] + KPadp [cytosol] + KPpi [cytosol] + KPpg140 [compartment p]
   Genes: KPN_00941

301. phosphatidylglycerol transport via ABC system (n-C14:1, periplasm) (KPPG141abcpp)
   KPh2o [cytosol] + KPatp [cytosol] + KPpg141 [cytosol] => KPh [cytosol] + KPadp [cytosol] + KPpi [cytosol] + KPpg141 [compartment p]
   Genes: KPN_00941

302. phosphatidylglycerol transport via ABC system (n-C16:0, periplasm) (KPPG160abcpp)
   KPh2o [cytosol] + KPatp [cytosol] + KPpg160 [cytosol] => KPh [cytosol] + KPadp [cytosol] + KPpi [cytosol] + KPpg160 [compartment p]
   Genes: KPN_00941

303. phosphatidylglycerol transport via ABC system (n-C16:1, periplasm) (KPPG161abcpp)
   KPh2o [cytosol] + KPatp [cytosol] + KPpg161 [cytosol] => KPh [cytosol] + KPadp [cytosol] + KPpi [cytosol] + KPpg161 [compartment p]
   Genes: KPN_00941

304. phosphatidylglycerol transport via ABC system (n-C18:0, periplasm) (KPPG180abcpp)
   KPh2o [cytosol] + KPatp [cytosol] + KPpg180 [cytosol] => KPh [cytosol] + KPadp [cytosol] + KPpi [cytosol] + KPpg180 [compartment p]
   Genes: KPN_00941

305. phosphatidylglycerol transport via ABC system (n-C18:1, periplasm) (KPPG181abcpp)
   KPh2o [cytosol] + KPatp [cytosol] + KPpg181 [cytosol] => KPh [cytosol] + KPadp [cytosol] + KPpi [cytosol] + KPpg181 [compartment p]
   Genes: KPN_00941

306. phosphatidylglycerophosphate transport via ABC system (n-C12:0, periplasm) (KPPGP120abcpp)
   KPh2o [cytosol] + KPatp [cytosol] + KPpgp120 [cytosol] => KPh [cytosol] + KPadp [cytosol] + KPpi [cytosol] + KPpgp120 [compartment p]
   Genes: KPN_00941

307. phosphatidylglycerophosphate transport via ABC system (n-C14:0, periplasm) (KPPGP140abcpp)
   KPh2o [cytosol] + KPatp [cytosol] + KPpgp140 [cytosol] => KPh [cytosol] + KPadp [cytosol] + KPpi [cytosol] + KPpgp140 [compartment p]
   Genes: KPN_00941

308. phosphatidylglycerophosphate transport via ABC system (n-C14:1, periplasm) (KPPGP141abcpp)
   KPh2o [cytosol] + KPatp [cytosol] + KPpgp141 [cytosol] => KPh [cytosol] + KPadp [cytosol] + KPpi [cytosol] + KPpgp141 [compartment p]
   Genes: KPN_00941

309. phosphatidylglycerophosphate transport via ABC system (n-C16:0, periplasm) (KPPGP160abcpp)
   KPh2o [cytosol] + KPatp [cytosol] + KPpgp160 [cytosol] => KPh [cytosol] + KPadp [cytosol] + KPpi [cytosol] + KPpgp160 [compartment p]
   Genes: KPN_00941

310. phosphatidylglycerophosphate transport via ABC system (n-C16:1, periplasm) (KPPGP161abcpp)
   KPh2o [cytosol] + KPatp [cytosol] + KPpgp161 [cytosol] => KPh [cytosol] + KPadp [cytosol] + KPpi [cytosol] + KPpgp161 [compartment p]
   Genes: KPN_00941

311. phosphatidylglycerophosphate transport via ABC system (n-C18:0, periplasm) (KPPGP180abcpp)
   KPh2o [cytosol] + KPatp [cytosol] + KPpgp180 [cytosol] => KPh [cytosol] + KPadp [cytosol] + KPpi [cytosol] + KPpgp180 [compartment p]
   Genes: KPN_00941

312. phosphatidylglycerophosphate transport via ABC system (n-C18:1, periplasm) (KPPGP181abcpp)
   KPh2o [cytosol] + KPatp [cytosol] + KPpgp181 [cytosol] => KPh [cytosol] + KPadp [cytosol] + KPpi [cytosol] + KPpgp181 [compartment p]
   Genes: KPN_00941

313. protoheme transport via ABC system (periplasm) (KPPHEMEabcpp)
   KPh2o [cytosol] + KPatp [cytosol] + KPpheme [cytosol] => KPh [cytosol] + KPadp [cytosol] + KPpi [cytosol] + KPpheme [compartment p]
   Genes: KPN_02080 and KPN_02081 and KPN_02079

314. Pantothenate sodium symporter (periplasm) (KPPNTOt4pp)
   KPna1 [compartment p] + KPpnto-R [compartment p] => KPna1 [cytosol] + KPpnto-R [cytosol]
   Genes: KPN_03667

315. propanal transport via channel (periplasm) (KPPPALtpp)
   KPppal [cytosol] <=> KPppal [compartment p]

316. Na+/Propionate symporter (periplasm) (KPPPAt4pp)
   KPna1 [compartment p] + KPppa [compartment p] => KPna1 [cytosol] + KPppa [cytosol]
   Genes: KPN_01042

317. L-Prolinylglycine (Pro-Gly) transport via ABC system (periplasm) (KPPROGLYabcpp)
   KPh2o [cytosol] + KPatp [cytosol] + KPprogly [compartment p] => KPh [cytosol] + KPadp [cytosol] + KPpi [cytosol] + KPprogly [cytosol]
   Genes: KPN_03896 and KPN_03895 and KPN_03899 and KPN_03898 and KPN_03897

318. L-proline transport via ABC system (periplasm) (KPPROabcpp)
   KPh2o [cytosol] + KPatp [cytosol] + KPpro-L [compartment p] => KPh [cytosol] + KPadp [cytosol] + KPpi [cytosol] + KPpro-L [cytosol]
   Genes: KPN_03009 and KPN_03008 and KPN_03010

319. Na+/Proline-L symporter (periplasm) (KPPROt4pp)
   KPna1 [compartment p] + KPpro-L [compartment p] => KPna1 [cytosol] + KPpro-L [cytosol]
   Genes: KPN_01042

320. putrescine transport via ABC system (periplasm) (KPPTRCabcpp)
   KPh2o [cytosol] + KPatp [cytosol] + KPptrc [compartment p] => KPh [cytosol] + KPadp [cytosol] + KPpi [cytosol] + KPptrc [cytosol]
   Genes: KPN_00887 and KPN_00886 and KPN_00888 and KPN_00885 or KPN_01927 and KPN_01925 and KPN_01928 and KPN_01926 or KPN_01132 and KPN_01130 and KPN_01131 and KPN_01129

321. putrescine transport in via proton symport (KPPTRCt2pp)
   KPh [compartment p] + KPptrc [compartment p] => KPh [cytosol] + KPptrc [cytosol]
   Genes: KPN_01022

322. D-ribose transport via ABC system (periplasm) (KPRIBabcpp)
   KPh2o [cytosol] + KPatp [cytosol] + KPrib-D [compartment p] => KPh [cytosol] + KPadp [cytosol] + KPpi [cytosol] + KPrib-D [cytosol]
   Genes: KPN_04153 and KPN_04156 and KPN_04154 and KPN_04155 or KPN_04625 and KPN_04622 and KPN_04624 and KPN_04623

323. L-rhamnose transport via proton symport (periplasm) (KPRMNtpp)
   KPh [compartment p] + KPrmn [compartment p] => KPh [cytosol] + KPrmn [cytosol]
   Genes: KPN_04216

324. D-sorbitol transport via PEP:Pyr PTS (periplasm) (KPSBTptspp)
   KPpep [cytosol] + KPsbt-D [compartment p] => KPpyr [cytosol] + KPsbt6p [cytosol]
   Genes: KPN_03037 and KPN_03038 and KPN_02763 and KPN_03039 and KPN_02762

325. L-serine via sodium symport (periplasm) (KPSERt4pp)
   KPna1 [compartment p] + KPser-L [compartment p] => KPna1 [cytosol] + KPser-L [cytosol]
   Genes: KPN_03517

326. shikimate transport in via proton symport (periplasm) (KPSKMt2pp)
   KPh [compartment p] + KPskm [compartment p] => KPh [cytosol] + KPskm [cytosol]
   Genes: KPN_02458

327. spermidine transport via ABC system (periplasm) (KPSPMDabcpp)
   KPh2o [cytosol] + KPatp [cytosol] + KPspmd [compartment p] => KPh [cytosol] + KPadp [cytosol] + KPpi [cytosol] + KPspmd [cytosol]
   Genes: KPN_01132 and KPN_01130 and KPN_01131 and KPN_01129 or KPN_01927 and KPN_01925 and KPN_01928 and KPN_01926

328. sulfoacetate transport via ABC system (periplasm) (KPSULFACabcpp)
   KPh2o [cytosol] + KPatp [cytosol] + KPsulfac [compartment p] => KPh [cytosol] + KPadp [cytosol] + KPpi [cytosol] + KPsulfac [cytosol]
   Genes: KPN_00972 and KPN_00970 and KPN_00969

329. taurine transport via ABC system (periplasm) (KPTAURabcpp)
   KPh2o [cytosol] + KPatp [cytosol] + KPtaur [compartment p] => KPh [cytosol] + KPadp [cytosol] + KPpi [cytosol] + KPtaur [cytosol]
   Genes: KPN_00312 and KPN_00311 and KPN_00313

330. thiol:disulfide reductase (DsbC) (KPTDSR1)
   KPdsbcox [compartment p] + KPdsbdrd [cytosol] => KPdsbcrd [compartment p] + KPdsbdox [cytosol]
   Genes: KPN_04526 and KPN_03321

331. thiol:disulfide reductase (DsbG) (KPTDSR2)
   KPdsbdrd [cytosol] + KPdsbgox [compartment p] => KPdsbdox [cytosol] + KPdsbgrd [compartment p]
   Genes: KPN_04526 and KPN_00649

332. thymidine transport in via proton symport (periplasm) (KPTHMDt2pp)
   KPh [compartment p] + KPthymd [compartment p] => KPh [cytosol] + KPthymd [cytosol]
   Genes: KPN_02744 or KPN_03396

333. thiamine transport via ABC system (periplasm) (KPTHMabcpp)
   KPh2o [cytosol] + KPatp [cytosol] + KPthm [compartment p] => KPh [cytosol] + KPadp [cytosol] + KPpi [cytosol] + KPthm [cytosol]
   Genes: KPN_00067 and KPN_00065 and KPN_00066

334. uracil transport in via proton symport (periplasm) (KPURAt2pp)
   KPh [compartment p] + KPura [compartment p] => KPh [cytosol] + KPura [cytosol]
   Genes: KPN_02820